Cardiolipin Biosynthesis CL(18:1(11Z)/18:2(9Z,12Z)/20:4(5Z,8Z,11Z,14Z)/18:2(9Z,12Z)) (SMP0070595, PW071611)

Organism: Mus musculus
Category: Metabolic

Steps:
1. NADH + Dihydroxyacetone phosphate + Hydrogen Ion => NAD + Glycerol 3-phosphate; catalyst: Glycerol-3-phosphate dehydrogenase [NAD(+)], cytoplasmic (Gpd1)
2. Glycerol 3-phosphate + cis-Vaccenoyl-CoA => Coenzyme A + LPA(18:1(11Z)/0:0); catalyst: Glycerol-3-phosphate acyltransferase 1, mitochondrial (Gpam)
3. Linoleoyl-CoA + LPA(18:1(11Z)/0:0) => Coenzyme A + PA(18:1(11Z)/18:2(9Z,12Z)); catalyst: 1-acyl-sn-glycerol-3-phosphate acyltransferase epsilon (Agpat5)
4. Transport: PA(18:1(11Z)/18:2(9Z,12Z)) [Mitochondrial Outer Membrane] => PA(18:1(11Z)/18:2(9Z,12Z)) [Mitochondrial Inner Membrane]
5. PA(18:1(11Z)/18:2(9Z,12Z)) + Cytidine triphosphate => CDP-DG(18:1(11Z)/18:2(9Z,12Z)) + Pyrophosphate; catalyst: Phosphatidate cytidylyltransferase 2 (Cds2); EC 2.7.7.41
6. CDP-DG(18:1(11Z)/18:2(9Z,12Z)) + Glycerol 3-phosphate => Cytidine monophosphate + PGP(18:1(11Z)/18:2(9Z,12Z)); catalyst: CDP-diacylglycerol--glycerol-3-phosphate 3-phosphatidyltransferase, mitochondrial (Pgs1); EC 2.7.8.5
7. PGP(18:1(11Z)/18:2(9Z,12Z)) + Water => PG(18:1(11Z)/18:2(9Z,12Z)) + Phosphate; catalyst: Phosphatidylglycerophosphatase and protein-tyrosine phosphatase 1 (Ptpmt1)
8. CDP-DG(20:4(5Z,8Z,11Z,14Z)/18:2(9Z,12Z)) + PG(18:1(11Z)/18:2(9Z,12Z)) => Cytidine monophosphate + CL(18:1(11Z)/18:2(9Z,12Z)/20:4(5Z,8Z,11Z,14Z)/18:2(9Z,12Z)); catalyst: Cardiolipin synthase (CMP-forming) (Crls1)

Linked pathways:
Glycolysis via Dihydroxyacetone phosphate

Proteins:
Glycerol-3-phosphate acyltransferase 1, mitochondrial (Gpam, Q61586); Phosphatidylglycerophosphatase and protein-tyrosine phosphatase 1 (Ptpmt1, Q66GT5); CDP-diacylglycerol--glycerol-3-phosphate 3-phosphatidyltransferase, mitochondrial (Pgs1, Q8BHF7); Phosphatidate cytidylyltransferase 2 (Cds2, Q99L43); 1-acyl-sn-glycerol-3-phosphate acyltransferase epsilon (Agpat5, Q9D1E8); Cardiolipin synthase (CMP-forming) (Crls1, Q80ZM8); Glycerol-3-phosphate dehydrogenase [NAD(+)], cytoplasmic (Gpd1, P13707)

Metabolites:
CDP-DG(18:1(11Z)/18:2(9Z,12Z)); CDP-DG(20:4(5Z,8Z,11Z,14Z)/18:2(9Z,12Z)); CL(18:1(11Z)/18:2(9Z,12Z)/20:4(5Z,8Z,11Z,14Z)/18:2(9Z,12Z)); Coenzyme A; Cytidine monophosphate; Cytidine triphosphate; Dihydroxyacetone phosphate; Glycerol 3-phosphate; Hydrogen Ion; LPA(18:1(11Z)/0:0); Linoleoyl-CoA; NAD; NADH; PA(18:1(11Z)/18:2(9Z,12Z)); PG(18:1(11Z)/18:2(9Z,12Z)); PGP(18:1(11Z)/18:2(9Z,12Z)); Phosphate; Pyrophosphate; Water; cis-Vaccenoyl-CoA

Summary:
Cardiolipin (CL) is an important component of the inner mitochondrial membrane where it constitutes about 20% of the total lipid composition. It is essential for the optimal function of numerous enzymes that are involved in mitochondrial energy metabolism (Wikipedia). Cardiolipin biosynthesis occurs mainly in the mitochondria, but there also exists an alternative synthesis route for CDP-diacylglycerol that takes place in the endoplasmic reticulum. This second route may supplement this pathway. All membrane-localized enzymes are coloured dark green in the image. First, dihydroxyacetone phosphate (or glycerone phosphate) from glycolysis is used by the cytosolic enzyme glycerol-3-phosphate dehydrogenase [NAD(+)] to synthesize sn-glycerol 3-phosphate. Second, the mitochondrial outer membrane enzyme glycerol-3-phosphate acyltransferase esterifies an acyl-group to the sn-1 position of sn-glycerol 3-phosphate to form 1-acyl-sn-glycerol 3-phosphate (lysophosphatidic acid or LPA). Third, the enzyme 1-acyl-sn-glycerol-3-phosphate acyltransferase converts LPA into phosphatidic acid (PA or 1,2-diacyl-sn-glycerol 3-phosphate) by esterifying an acyl-group to the sn-2 position of the glycerol backbone. PA is then transferred to the inner mitochondrial membrane to continue cardiolipin synthesis. Fourth, magnesium-dependent phosphatidate cytidylyltransferase catalyzes the conversion of PA into CDP-diacylglycerol. Fifth, CDP-diacylglycerol--glycerol-3-phosphate 3-phosphatidyltransferase synthesizes phosphatidylglycerophosphate (PGP). Sixth, phosphatidylglycerophosphatase and protein-tyrosine phosphatase dephosphorylates PGP to form phosphatidylglycerol (PG). Last, cardiolipin synthase catalyzes the synthesis of cardiolipin by transferring a phosphatidyl group from a second CDP-diacylglycerol to PG. It requires a divalent metal cation cofactor.